One subsystem of iNS937 (AdrianoSilva19/Lipid_GEM), a genome-scale metabolic model of an organism or community that the file does not name: 4 reactions and 6 genes.

reaction | equation | compartment | EC | gene rule | PMID
S-adenosyl-L-methionine-ethanolamine-phosphate-N-methyl-transferase | S-Adenosyl-L-methionine + ethanolamine phosphate → S-Adenosyl-L-homocysteine + H+ + N-methylethanolamine-phosphate | H | - | NSV4U011205.m.30068 or NSV4U022702.m.40688 or evm.m1.NODE_4636_length_15746_cov_84.879272.2 | -
S-adenosyl-L-methionine-N-methylethanolamine-phosphate-N-methyl-transferase | S-Adenosyl-L-methionine + N-methylethanolamine-phosphate → S-Adenosyl-L-homocysteine + H+ + N-dimethylethanolamine-phosphate | H | - | NSV4U011205.m.30068 or NSV4U022702.m.40688 or evm.m1.NODE_4636_length_15746_cov_84.879272.2 | -
S-adenosyl-L-methionine-N-dimethylethanolamine-phosphate-N-methyl-transferase | S-Adenosyl-L-methionine + N-dimethylethanolamine-phosphate → S-Adenosyl-L-homocysteine + H+ + choline-phosphate | H | - | NSV4U011205.m.30068 or NSV4U022702.m.40688 or evm.m1.NODE_4636_length_15746_cov_84.879272.2 | -
choline-phosphate cytidylyltransferase | CTP + choline-phosphate → Diphosphate + cdp-choline | H | - | NSV4U001613.m.16987 or NSV4U001767.m.17224 or evm.model.NODE_1979_length_22672_cov_24.322071.3 | -

Subsystem: Choline Biosynthesis